Cardiolipin Biosynthesis CL(14:0/i-15:0/i-22:0/24:0) (SMP0277951)

Organism: Mus musculus
Category: Metabolite Pathway / Metabolic

Description
Cardiolipin (CL) is an important component of the inner mitochondrial membrane where it constitutes about 20% of the total lipid composition. It is essential for the optimal function of numerous enzymes that are involved in mitochondrial energy metabolism (Wikipedia). Cardiolipin biosynthesis occurs mainly in the mitochondria, but there also exists an alternative synthesis route for CDP-diacylglycerol that takes place in the endoplasmic reticulum. This second route may supplement this pathway. All membrane-localized enzymes are coloured dark green in the image. First, dihydroxyacetone phosphate (or glycerone phosphate) from glycolysis is used by the cytosolic enzyme glycerol-3-phosphate dehydrogenase [NAD(+)] to synthesize sn-glycerol 3-phosphate. Second, the mitochondrial outer membrane enzyme glycerol-3-phosphate acyltransferase esterifies an acyl-group to the sn-1 position of sn-glycerol 3-phosphate to form 1-acyl-sn-glycerol 3-phosphate (lysophosphatidic acid or LPA). Third, the enzyme 1-acyl-sn-glycerol-3-phosphate acyltransferase converts LPA into phosphatidic acid (PA or 1,2-diacyl-sn-glycerol 3-phosphate) by esterifying an acyl-group to the sn-2 position of the glycerol backbone. PA is then transferred to the inner mitochondrial membrane to continue cardiolipin synthesis. Fourth, magnesium-dependent phosphatidate cytidylyltransferase catalyzes the conversion of PA into CDP-diacylglycerol. Fifth, CDP-diacylglycerol--glycerol-3-phosphate 3-phosphatidyltransferase synthesizes phosphatidylglycerophosphate (PGP). Sixth, phosphatidylglycerophosphatase and protein-tyrosine phosphatase dephosphorylates PGP to form phosphatidylglycerol (PG). Last, cardiolipin synthase catalyzes the synthesis of cardiolipin by transferring a phosphatidyl group from a second CDP-diacylglycerol to PG. It requires a divalent metal cation cofactor.

References
PMID 3027100, PMID 3755721, PMID 3015943, PMID 1721057, PMID 16682971, PMID 16141072